blankName (saracardoso/Metabolic_Models): Folate metabolism
Organism: Homo sapiens
62 reactions and 18 genes.

1. MAR03925, EC 1.5.1.34
   dihydrobiopterin + H+ + NADH ⇌ NAD+ + tetrahydrobiopterin  (cytosol)
   Genes: QDPR
   Evidence: PMID 7317032

2. MAR04654, EC 1.5.1.3
   folate + NADH ⇌ dihydrofolate + NAD+  (cytosol)
   Genes: DHFR2 or DHFR
   Evidence: PMID 15153070, 1631094, 6882460

3. MAR04332, EC 1.5.1.3
   dihydrofolate + H+ + NADH ⇌ NAD+ + THF  (cytosol)
   Genes: DHFR2 or DHFR
   Evidence: PMID 15153070, 1631094, 6882460

4. MAR03972
   formaldehyde + THF → 5,10-methylene-THF + H2O  (cytosol) Closed in the default model.

5. MAR04442, EC 1.5.1.5
   5,10-methenyl-THF + NADPH ⇌ 5,10-methylene-THF + NADP+  (cytosol)
   Genes: MTHFD1
   Evidence: PMID 12937168, 14597174, 15033905, 16171773, 23838, 3053686, 8218174

6. MAR04446, EC 1.5.1.20
   5,10-methylene-THF + 2 H+ + NADPH → 5-methyl-THF + NADP+  (cytosol)
   Genes: MTHFR
   Evidence: PMID 7920641

7. MAR04448, EC 1.5.1.20
   5,10-methylene-THF + 2 H+ + NADH → 5-methyl-THF + NAD+  (cytosol)
   Genes: MTHFR
   Evidence: PMID 1119805, 2383427

8. MAR08144, EC 1.5.1.5
   5,10-methenyl-THF + NADH ⇌ 5,10-methylene-THF + NAD+  (cytosol)
   Genes: MTHFD1

9. MAR04333, EC 1.5.1.3
   dihydrofolate + H+ + NADPH ⇌ NADP+ + THF  (cytosol)
   Genes: DHFR2 or DHFR
   Evidence: PMID 15153070, 16171773, 1631094, 6882460, 962851

10. MAR04338, EC 3.5.4.9, 6.3.4.3
   ATP + formate + THF → 10-formyl-THF + ADP + Pi  (cytosol)
   Genes: MTHFD1
   Evidence: PMID 12024029, 16171773, 3053686

11. MAR04336, EC 1.5.1.6
   10-formyl-THF + H2O + NADP+ → CO2 + H+ + NADPH + THF  (cytosol)
   Genes: ALDH1L2 or ALDH1L1
   Evidence: PMID 10204077, 12065246, 2733692, 3196754 Closed in the default model.

12. MAR08108, EC 6.3.2.17
   4 ATP + 4 glutamate + THF → 4 ADP + 4 H+ + pentaglutamyl-folate(THF) + 4 Pi  (cytosol)
   Genes: FPGS

13. MAR08109, EC 6.3.2.17
   ATP + glutamate + pentaglutamyl-folate(THF) → ADP + H+ + hexaglutamyl-folate(THF) + Pi  (cytosol)
   Genes: FPGS

14. MAR08110, EC 6.3.2.17
   ATP + glutamate + hexaglutamyl-folate(THF) → ADP + H+ + heptaglutamyl-folate(THF) + Pi  (cytosol)
   Genes: FPGS

15. MAR04503, EC 3.5.4.9
   10-formyl-THF + H+ ⇌ 5,10-methenyl-THF + H2O  (cytosol)
   Genes: MTHFD1
   Evidence: PMID 12937168, 16171773, 3053686

16. MAR03929, EC 4.3.1.4
   5,10-methenyl-THF + NH3 → 5-formiminotetrahydrofolate + H+  (cytosol)
   Genes: FTCD
   Evidence: PMID 10673422, 10773664, 14697341, 15272307, 7050870 Closed in the default model.

17. MAR07908, EC 6.3.2.17
   10-formyl-THF + 4 ATP + 4 glutamate → 10-formyl-THF-glu(5) + 4 ADP + 4 H+ + 4 Pi  (cytosol)
   Genes: FPGS

18. MAR07910, EC 6.3.2.17
   10-formyl-THF-glu(5) + ATP + glutamate → 10-formyl-THF-glu(6) + ADP + H+ + Pi  (cytosol)
   Genes: FPGS

19. MAR07912, EC 6.3.2.17
   10-formyl-THF-glu(6) + ATP + glutamate → 10-formyl-THF-glu(7) + ADP + H+ + Pi  (cytosol)
   Genes: FPGS

20. MAR04655, EC 1.5.1.3
   folate + NADPH ⇌ dihydrofolate + NADP+  (cytosol)
   Genes: DHFR2 or DHFR
   Evidence: PMID 15153070, 16171773, 1631094, 4396284, 6882460, 962851

21. MAR08105, EC 6.3.2.17
   4 ATP + dihydrofolate + 4 glutamate → 4 ADP + 4 H+ + pentaglutamyl-folate(DHF) + 4 Pi  (cytosol)
   Genes: FPGS

22. MAR08106, EC 6.3.2.17
   ATP + glutamate + pentaglutamyl-folate(DHF) → ADP + H+ + hexaglutamyl-folate(DHF) + Pi  (cytosol)
   Genes: FPGS

23. MAR08107, EC 6.3.2.17
   ATP + glutamate + hexaglutamyl-folate(DHF) → ADP + H+ + heptaglutamyl-folate(DHF) + Pi  (cytosol)
   Genes: FPGS

24. MAR04656, EC 1.5.1.3
   folate + NADPH → dihydrofolate + NADP+  (mitochondria)
   Genes: DHFR2 or DHFR
   Evidence: PMID 15153070, 16171773, 1631094, 4396284, 6882460, 962851

25. MAR04335, EC 1.5.1.3
   dihydrofolate + H+ + NADPH ⇌ NADP+ + THF  (mitochondria)
   Genes: DHFR2 or DHFR
   Evidence: PMID 15153070, 16171773, 1631094, 6882460, 962851

26. MAR03923, EC 1.8.1.4, 2.1.2.10
   glycine + NAD+ + THF → 5,10-methylene-THF + CO2 + H+ + NADH + NH3  (mitochondria)
   Genes: DLD and GCSH and AMT and GLDC
   Evidence: PMID 7916605

27. MAR04440, EC 1.5.1.15
   5,10-methenyl-THF + NADH ⇌ 5,10-methylene-THF + NAD+  (mitochondria)
   Genes: MTHFD2 or MTHFD2L
   Evidence: PMID 12024029, 1392622, 16171773, 3258307, 8218174

28. MAR04444, EC 1.5.1.5
   5,10-methenyl-THF + NADPH ⇌ 5,10-methylene-THF + NADP+  (mitochondria)
   Genes: MTHFD2 or MTHFD1 or MTHFD1L
   Evidence: PMID 12937168, 14597174, 15033905, 16171773, 23838, 3053686, 8218174

29. MAR04340, EC 3.5.4.9, 6.3.4.3
   ATP + formate + THF → 10-formyl-THF + ADP + Pi  (mitochondria)
   Genes: MTHFD2 or MTHFD1L or MTHFD2L
   Evidence: PMID 12024029, 16171773, 3053686

30. MAR04505, EC 3.5.4.9
   10-formyl-THF + H+ ⇌ 5,10-methenyl-THF + H2O  (mitochondria)
   Genes: MTHFD2 or MTHFD1L or MTHFD2L
   Evidence: PMID 12937168, 16171773, 3053686

31. MAR04665, EC 2.1.2.10
   5,10-methenyl-THF + H2O → 5-formyl-THF + H+  (mitochondria)
   Genes: DLD and GCSH and AMT and GLDC
   Evidence: PMID 7916605

32. MAR04666, EC 6.3.3.2
   5-formyl-THF + ATP → 5,10-methenyl-THF + ADP + Pi  (mitochondria)
   Genes: MTHFS
   Evidence: PMID 12207015, 12764149, 8522195

33. MAR07909, EC 6.3.2.17
   10-formyl-THF + 4 ATP + 4 glutamate → 10-formyl-THF-glu(5) + 4 ADP + 4 H+ + 4 Pi  (mitochondria)
   Genes: FPGS

34. MAR07911, EC 6.3.2.17
   10-formyl-THF-glu(5) + ATP + glutamate → 10-formyl-THF-glu(6) + ADP + H+ + Pi  (mitochondria)
   Genes: FPGS

35. MAR07913, EC 6.3.2.17
   10-formyl-THF-glu(6) + ATP + glutamate → 10-formyl-THF-glu(7) + ADP + H+ + Pi  (mitochondria)
   Genes: FPGS

36. MAR08115, EC 6.3.2.17
   4 ATP + 4 glutamate + THF → 4 ADP + 4 H+ + pentaglutamyl-folate(THF) + 4 Pi  (mitochondria)
   Genes: FPGS

37. MAR08116, EC 6.3.2.17
   ATP + glutamate + pentaglutamyl-folate(THF) → ADP + H+ + hexaglutamyl-folate(THF) + Pi  (mitochondria)
   Genes: FPGS

38. MAR08117, EC 6.3.2.17
   ATP + glutamate + hexaglutamyl-folate(THF) → ADP + H+ + heptaglutamyl-folate(THF) + Pi  (mitochondria)
   Genes: FPGS

39. MAR08112, EC 6.3.2.17
   4 ATP + dihydrofolate + 4 glutamate → 4 ADP + 4 H+ + pentaglutamyl-folate(DHF) + 4 Pi  (mitochondria)
   Genes: FPGS

40. MAR08113, EC 6.3.2.17
   ATP + glutamate + pentaglutamyl-folate(DHF) → ADP + H+ + hexaglutamyl-folate(DHF) + Pi  (mitochondria)
   Genes: FPGS

41. MAR08114, EC 6.3.2.17
   ATP + glutamate + hexaglutamyl-folate(DHF) → ADP + H+ + heptaglutamyl-folate(DHF) + Pi  (mitochondria)
   Genes: FPGS

42. MAR09726, EC 2.1.2.5
   5-formyl-THF + glutamate → H+ + THF + N-formyl-L-glutamate  (cytosol)
   Genes: FTCD Closed in the default model.

43. MAR07922, EC 3.4.19.9
   10-formyl-THF-glu(7) + H2O → 10-formyl-THF-glu(6) + glutamate  (extracellular)
   Genes: GGH Closed in the default model.

44. MAR07921, EC 3.4.19.9
   10-formyl-THF-glu(6) + H2O → 10-formyl-THF-glu(5) + glutamate  (extracellular)
   Genes: GGH Closed in the default model.

45. MAR07920, EC 3.4.19.9
   10-formyl-THF-glu(5) + 4 H2O → 10-formyl-THF + 4 glutamate  (extracellular)
   Genes: GGH Closed in the default model.

46. MAR07925, EC 3.4.19.9
   10-formyl-THF-glu(7) + H2O → 10-formyl-THF-glu(6) + glutamate  (lysosome)
   Genes: GGH

47. MAR07919, EC 3.4.19.9
   10-formyl-THF-glu(6) + H2O → 10-formyl-THF-glu(5) + glutamate  (lysosome)
   Genes: GGH

48. MAR07916, EC 3.4.19.9
   10-formyl-THF-glu(5) + 4 H2O → 10-formyl-THF + 4 glutamate  (lysosome)
   Genes: GGH

49. MAR08139, EC 3.4.19.9
   H2O + heptaglutamyl-folate(DHF) → glutamate + hexaglutamyl-folate(DHF)  (extracellular)
   Genes: GGH

50. MAR08135, EC 3.4.19.9
   H2O + hexaglutamyl-folate(DHF) → glutamate + pentaglutamyl-folate(DHF)  (extracellular)
   Genes: GGH Closed in the default model.

51. MAR08129, EC 3.4.19.9
   4 H2O + pentaglutamyl-folate(DHF) → dihydrofolate + 4 glutamate  (extracellular)
   Genes: GGH

52. MAR08140, EC 3.4.19.9
   H2O + heptaglutamyl-folate(DHF) → glutamate + hexaglutamyl-folate(DHF)  (lysosome)
   Genes: GGH

53. MAR08136, EC 3.4.19.9
   H2O + hexaglutamyl-folate(DHF) → glutamate + pentaglutamyl-folate(DHF)  (lysosome)
   Genes: GGH

54. MAR08130, EC 3.4.19.9
   4 H2O + pentaglutamyl-folate(DHF) → dihydrofolate + 4 glutamate  (lysosome)
   Genes: GGH

55. MAR08141, EC 3.4.19.9
   H2O + heptaglutamyl-folate(THF) → glutamate + hexaglutamyl-folate(THF)  (extracellular)
   Genes: GGH Closed in the default model.

56. MAR08137, EC 3.4.19.9
   H2O + hexaglutamyl-folate(THF) → glutamate + pentaglutamyl-folate(THF)  (extracellular)
   Genes: GGH Closed in the default model.

57. MAR08132, EC 3.4.19.9
   4 H2O + pentaglutamyl-folate(THF) → 4 glutamate + THF  (extracellular)
   Genes: GGH Closed in the default model.

58. MAR08142, EC 3.4.19.9
   H2O + heptaglutamyl-folate(THF) → glutamate + hexaglutamyl-folate(THF)  (lysosome)
   Genes: GGH

59. MAR08138, EC 3.4.19.9
   H2O + hexaglutamyl-folate(THF) → glutamate + pentaglutamyl-folate(THF)  (lysosome)
   Genes: GGH

60. MAR08133, EC 3.4.19.9
   4 H2O + pentaglutamyl-folate(THF) → 4 glutamate + THF  (lysosome)
   Genes: GGH

61. MAR08143, EC 6.3.3.2
   5-formyl-THF + ATP → 5,10-methenyl-THF + ADP + Pi  (cytosol)
   Genes: MTHFS

62. MAR08758, EC 1.5.1.6
   formate + NAD+ → CO2 + NADH  (cytosol)
   Genes: ALDH1L2 or ALDH1L1 Closed in the default model.

Genes: DLD, GCSH, AMT, GLDC, QDPR, FTCD, DHFR2, DHFR, ALDH1L2, ALDH1L1, MTHFD1, MTHFD2, MTHFD1L, MTHFD2L, MTHFR, MTHFS, FPGS, GGH